A KEGG organism pathway
Organism: Necator americanus (New World hookworm) (Eukaryotes > Animals > other Ecdysozoa > Nematodes)
Derived from the reference map by orthology, which does not show that the pathway is active here.

Reaction sequence 1
1) Oxaloacetate + Acetyl-CoA => Citrate. Citrate + CoA <=> Acetyl-CoA + H2O + Oxaloacetate (R00351, EC 2.3.3.1). Catalysed by citrate synthase: NECAME_12819.
2) Citrate => Isocitrate. Citrate <=> cis-Aconitate + H2O (R01325, EC 4.2.1.3). Catalysed by aconitate hydratase: NECAME_05988. Then: Isocitrate <=> cis-Aconitate + H2O (R01900, EC 4.2.1.3). Catalysed by aconitate hydratase: NECAME_05988. Alternatively: Citrate <=> Isocitrate (R01324, EC 4.2.1.3). Catalysed by aconitate hydratase: NECAME_05988.
3) Isocitrate => 2-Oxoglutarate. Isocitrate + NADP+ <=> Oxalosuccinate + NADPH + H+ (R01899, EC 1.1.1.42). Catalysed by isocitrate dehydrogenase: NECAME_01564, NECAME_09534. Then: Oxalosuccinate <=> 2-Oxoglutarate + CO2 (R00268, EC 1.1.1.42). Catalysed by isocitrate dehydrogenase: NECAME_01564, NECAME_09534. Alternatively: Isocitrate + NADP+ <=> 2-Oxoglutarate + CO2 + NADPH + H+ (R00267, EC 1.1.1.42). Catalysed by isocitrate dehydrogenase: NECAME_01564, NECAME_09534. Alternatively: Isocitrate + NAD+ <=> 2-Oxoglutarate + CO2 + NADH + H+ (R00709, EC 1.1.1.41). Catalysed by isocitrate dehydrogenase (NAD+): NECAME_05710, NECAME_09355, NECAME_10978, NECAME_17070.

Reaction sequence 2 (genes listed for only part of it)
1) Pyruvate + Thiamin diphosphate => 2-(alpha-Hydroxyethyl)thiamine diphosphate. Pyruvate + Thiamin diphosphate <=> 2-(alpha-Hydroxyethyl)thiamine diphosphate + CO2 (R00014, EC 1.2.4.1). Catalysed by pyruvate dehydrogenase E1 component subunit alpha: NECAME_09375; pyruvate dehydrogenase E1 component subunit beta: NECAME_16173.
2) 2-(alpha-Hydroxyethyl)thiamine diphosphate + Enzyme N6-(lipoyl)lysine <=> [Dihydrolipoyllysine-residue acetyltransferase] S-acetyldihydrolipoyllysine + Thiamin diphosphate (R03270, EC 1.2.4.1). Catalysed by pyruvate dehydrogenase E1 component subunit alpha: NECAME_09375; pyruvate dehydrogenase E1 component subunit beta: NECAME_16173.
3) [Dihydrolipoyllysine-residue acetyltransferase] S-acetyldihydrolipoyllysine => Acetyl-CoA + Enzyme N6-(dihydrolipoyl)lysine. Acetyl-CoA + Enzyme N6-(dihydrolipoyl)lysine <=> CoA + [Dihydrolipoyllysine-residue acetyltransferase] S-acetyldihydrolipoyllysine (R02569, EC 2.3.1.12). Catalysed by pyruvate dehydrogenase E2 component (dihydrolipoyllysine-residue acetyltransferase): NECAME_08371.
- Alternative to steps 1-3: Pyruvate => Acetyl-CoA. Pyruvate + CoA + NAD+ <=> Acetyl-CoA + CO2 + NADH + H+ (R00209, EC 1.2.1.104). Catalysed by pyruvate dehydrogenase E1 component subunit alpha: NECAME_09375; pyruvate dehydrogenase E1 component subunit beta: NECAME_16173; pyruvate dehydrogenase E2 component (dihydrolipoyllysine-residue acetyltransferase): NECAME_08371. Alternatively: 2 Reduced ferredoxin + Acetyl-CoA + CO2 + 2 H+ <=> 2 Oxidized ferredoxin + Pyruvate + CoA (R01196, EC 1.2.7.1). Catalysed by pyruvate-ferredoxin/flavodoxin oxidoreductase: NECAME_17272. Alternatively: Pyruvate + CoA + Oxidized flavodoxin <=> Acetyl-CoA + CO2 + Reduced flavodoxin (R10866, EC 1.2.8.1). Catalysed by pyruvate-ferredoxin/flavodoxin oxidoreductase: NECAME_17272.
4) Enzyme N6-(dihydrolipoyl)lysine => Enzyme N6-(lipoyl)lysine. Reaction R07618. No gene is listed for this step.

Further reactions
- 3-Methyl-2-oxobutanoic acid <=> L-Valine. L-Valine + 2-Oxoglutarate <=> 3-Methyl-2-oxobutanoic acid + L-Glutamate (R01214, EC 2.6.1.42). Catalysed by branched-chain amino acid aminotransferase: NECAME_07278, NECAME_07921.
- (S)-3-Methyl-2-oxopentanoic acid <=> L-Isoleucine. L-Isoleucine + 2-Oxoglutarate <=> (S)-3-Methyl-2-oxopentanoic acid + L-Glutamate (R02199, EC 2.6.1.42). Catalysed by branched-chain amino acid aminotransferase: NECAME_07278, NECAME_07921.
- N-Acetylornithine => L-Ornithine. N-Acetylornithine + H2O <=> Acetate + L-Ornithine (R00669, EC 3.5.1.14). Catalysed by aminoacylase: NECAME_02060, NECAME_15660.
- 2-Oxoglutarate <=> L-Glutamate. L-Alanine + 2-Oxoglutarate <=> Pyruvate + L-Glutamate (R00258, EC 2.6.1.2). Catalysed by alanine transaminase: NECAME_16670.
- Links 2-Oxoglutarate + L-Phenylalanine and L-Glutamate + Phenylpyruvate. L-Phenylalanine + 2-Oxoglutarate <=> Phenylpyruvate + L-Glutamate (R00694, EC 2.6.1.1). Catalysed by aspartate aminotransferase, cytoplasmic: NECAME_13215; aspartate aminotransferase, mitochondrial: NECAME_00234.
- Links 2-Oxoglutarate + L-Tyrosine and L-Glutamate + 3-(4-Hydroxyphenyl)pyruvate. L-Tyrosine + 2-Oxoglutarate <=> 3-(4-Hydroxyphenyl)pyruvate + L-Glutamate (R00734, EC 2.6.1.1). Catalysed by aspartate aminotransferase, cytoplasmic: NECAME_13215; aspartate aminotransferase, mitochondrial: NECAME_00234.
- 2-Oxoglutarate => Succinyl-CoA. 2-Oxoglutarate + CoA + NAD+ <=> Succinyl-CoA + CO2 + NADH + H+ (R08549, EC 1.2.1.105). Catalysed by 2-oxoglutarate dehydrogenase E1 component: NECAME_10818; 2-oxoglutarate dehydrogenase E2 component (dihydrolipoamide succinyltransferase): NECAME_14975.
- 2-Oxoadipate => Glutaryl-CoA. 2-Oxoadipate + CoA + NAD+ <=> Glutaryl-CoA + CO2 + NADH + H+ (R01933, EC 1.2.1.-). Catalysed by 2-oxoglutarate dehydrogenase E2 component (dihydrolipoamide succinyltransferase): NECAME_14975; 2-oxoadipate dehydrogenase E1 component: NECAME_12214.
- 3-Methyl-2-oxobutanoic acid => 2-Methylpropanoyl-CoA. 3-Methyl-2-oxobutanoic acid + CoA + NAD+ <=> 2-Methylpropanoyl-CoA + CO2 + NADH + H+ (R01210, EC 1.2.1.25). Catalysed by 2-oxoisovalerate dehydrogenase E1 component subunit alpha: NECAME_10391; 2-oxoisovalerate dehydrogenase E1 component subunit beta: NECAME_07705; 2-oxoisovalerate dehydrogenase E2 component (dihydrolipoyl transacylase): NECAME_09992.
- 2-Oxobutanoate <=> (S)-2-Aminobutanoate. (S)-2-Aminobutanoate + 2-Oxoglutarate <=> 2-Oxobutanoate + L-Glutamate (R10991, EC 2.6.1.42). Catalysed by branched-chain amino acid aminotransferase: NECAME_07278, NECAME_07921.
- 2-Oxobutanoate <=> (S)-2-Aminobutanoate. L-Alanine + 2-Oxobutanoate <=> Pyruvate + (S)-2-Aminobutanoate (R10992, EC 2.6.1.44). Catalysed by alanine-glyoxylate transaminase / (R)-3-amino-2-methylpropionate-pyruvate transaminase: NECAME_13409.
- (S)-3-Methyl-2-oxopentanoic acid => (S)-2-Methylbutanoyl-CoA. (S)-3-Methyl-2-oxopentanoic acid + CoA + NAD+ <=> (S)-2-Methylbutanoyl-CoA + CO2 + NADH + H+ (R03171, EC 1.2.1.25). Catalysed by 2-oxoisovalerate dehydrogenase E1 component subunit alpha: NECAME_10391; 2-oxoisovalerate dehydrogenase E1 component subunit beta: NECAME_07705; 2-oxoisovalerate dehydrogenase E2 component (dihydrolipoyl transacylase): NECAME_09992.
- Oxaloacetate <=> L-Aspartate. L-Aspartate + 2-Oxoglutarate <=> Oxaloacetate + L-Glutamate (R00355, EC 2.6.1.1). Catalysed by aspartate aminotransferase, cytoplasmic: NECAME_13215; aspartate aminotransferase, mitochondrial: NECAME_00234.
- 4-Methyl-2-oxopentanoate <=> L-Leucine. L-Leucine + 2-Oxoglutarate <=> 4-Methyl-2-oxopentanoate + L-Glutamate (R01090, EC 2.6.1.42). Catalysed by branched-chain amino acid aminotransferase: NECAME_07278, NECAME_07921.
- 4-Methyl-2-oxopentanoate => 3-Methylbutanoyl-CoA. 4-Methyl-2-oxopentanoate + CoA + NAD+ <=> 3-Methylbutanoyl-CoA + CO2 + NADH + H+ (R01651, EC 1.2.1.25). Catalysed by 2-oxoisovalerate dehydrogenase E1 component subunit alpha: NECAME_10391; 2-oxoisovalerate dehydrogenase E1 component subunit beta: NECAME_07705; 2-oxoisovalerate dehydrogenase E2 component (dihydrolipoyl transacylase): NECAME_09992.
- L-Alanine <=> Pyruvate. L-Alanine + Glyoxylate <=> Pyruvate + Glycine (R00369, EC 2.6.1.44). Catalysed by alanine-glyoxylate transaminase / (R)-3-amino-2-methylpropionate-pyruvate transaminase: NECAME_13409; alanine-glyoxylate transaminase / serine-glyoxylate transaminase / serine-pyruvate transaminase: NECAME_17756.
- Links 2-Oxo-5-methylthiopentanoic acid and Homomethionine. 2-Oxo-5-methylthiopentanoic acid + L-Amino acid <=> Homomethionine + 2-Oxo acid (R08622, EC 2.6.1.-). Catalysed by branched-chain amino acid aminotransferase: NECAME_07278, NECAME_07921.
- Links 2-Oxo-6-methylthiohexanoic acid and Dihomomethionine. 2-Oxo-6-methylthiohexanoic acid + L-Amino acid <=> Dihomomethionine + 2-Oxo acid (R08626, EC 2.6.1.-). Catalysed by branched-chain amino acid aminotransferase: NECAME_07278, NECAME_07921.

This pathway is 2-Oxocarboxylic acid metabolism - Necator americanus (New World hookworm).
KEGG pathway nai01210
Class: Pathway map

2-Oxocarboxylic acids, also called 2-oxo acids and alpha-keto acids, are the most elementary set of metabolites that includes pyruvate (2-oxopropanoate), 2-oxobutanoate, oxaloacetate (2-oxosuccinate) and 2-oxoglutarate. This diagram illustrates the architecture of chain extension and modification reaction modules for 2-oxocarboxylic acids. The chain extension module RM001 is a tricarboxylic pathway where acetyl-CoA derived carbon is used to extend the chain length by one. The chain modification modules RM002 (including RM032) and RM033, together with a reductive amination step (RC00006 or RC00036), generate basic and branched-chain amino acids, respectively. The modification module RM030 is used in the biosynthesis of glucosinolates, a class of plant secondary metabolites, for conversion to oxime followed by addition of thio-glucose moiety. Furthermore, the chain extension from 2-oxoadipate to 2-oxosuberate is followed by coenzyme B biosynthesis in methonogenic archaea.

Modules complete in this genome
- Citrate cycle, first carbon oxidation, oxaloacetate => 2-oxoglutarate (M00010)
- Pyruvate oxidation, pyruvate => acetyl-CoA (M00307)

Related pathways
- Citrate cycle (TCA cycle); Arginine biosynthesis; Alanine, aspartate and glutamate metabolism; Glycine, serine and threonine metabolism; Cysteine and methionine metabolism; Valine, leucine and isoleucine biosynthesis; Lysine degradation; Pyruvate metabolism; Propanoate metabolism
